One subsystem of 916.0 (lanl/friendlyNets), a genome-scale metabolic model of Nitrosomonas eutropha: 9 reactions and 7 genes.
The model file names no subsystems; reactions are grouped by the subsystem or pathway that their identifiers have in BiGG, VMH, KEGG or MetaCyc, so a group may be only a fragment of its pathway.

1. UDP-N-acetylmuramate:NADP+ oxidoreductase, EC 1.1.1.158, 1.3.1.98
   NADP + UDP-MurNAc <=> UDP-N-acetylglucosamine enolpyruvate + NADPH + H+  (cytosol)
   Genes: SFU60298.1

2. chitobiose N-acetylglucosaminohydrolase, EC 3.2.1.52
   Chitobiose + H2O => 2 N-Acetyl-D-glucosamine  (cytosol)
   Genes: SFU52582.1

3. Acetyl-CoA:D-glucosamine-1-phosphate N-acetyltransferase, EC 2.3.1.157
   D-Glucosamine1-phosphate + Acetyl-CoA => N-Acetyl-D-glucosamine1-phosphate + CoA + H+  (cytosol)
   Genes: SFU67616.1 and SFU67616.1

4. UTP:N-acetyl-alpha-D-glucosamine-1-phosphate uridylyltransferase, EC 2.7.7.23
   UTP + N-Acetyl-D-glucosamine1-phosphate => PPi + UDP-N-acetylglucosamine  (cytosol)
   Genes: SFU67616.1 and SFU67616.1

5. UDP-N-acetyl-D-glucosamine 2-epimerase, EC 3.2.1.183, 5.1.3.14
   H2O + UDP-N-acetylglucosamine => N-Acetyl-D-mannosamine + UDP  (cytosol)
   Genes: SFU80757.1

6. UDP-N-acetyl-D-glucosamine 2-epimerase, EC 5.1.3.14
   UDP-N-acetylglucosamine <=> UDP-N-acetyl-D-mannosamine  (cytosol)
   Genes: SFU80757.1

7. Phosphoenolpyruvate:UDP-N-acetyl-D-glucosamine 1-carboxyvinyl-transferase, EC 2.5.1.7
   UDP-N-acetylglucosamine + Phosphoenolpyruvate => Phosphate + UDP-N-acetylglucosamine enolpyruvate  (cytosol)
   Genes: SFU27625.1

8. UDP-N-acetyl-D-glucosamine:NAD+ 6-oxidoreductase, EC 1.1.1.136
   H2O + 2 NAD + UDP-N-acetylglucosamine <=> UDP-N-acetyl-D-glucosaminouronate + 2 NADH + 3 H+  (cytosol)
   Genes: SFU68296.1

9. D-Glucosamine 1-phosphate 1,6-phosphomutase, EC 5.4.2.10
   D-Glucosamine1-phosphate <=> D-Glucosamine phosphate  (cytosol)
   Genes: SFU44566.1

Subsystem: Amino sugar and nucleotide sugar metabolism